# Metabolic pathways - Actinoallomurus sp. NBC_01490 (part 8 of 10)
KEGG pathway actq01100
Organism: Actinoallomurus sp. NBC_01490 (Prokaryotes > Bacteria > Actinomycetota > Actinoallomurus)
The steps and any description are KEGG's general ones. This genome's genes are matched to them by orthology.

Further reactions:
* (S)-3-Methyl-2-oxopentanoic acid <=> [Dihydrolipoyllysine-residue (2-methylpropanoyl)transferase] S-(2-methylbutanoyl)dihydrolipoyllysine. (S)-3-Methyl-2-oxopentanoic acid + Enzyme N6-(lipoyl)lysine <=> [Dihydrolipoyllysine-residue (2-methylpropanoyl)transferase] S-(2-methylbutanoyl)dihydrolipoyllysine + CO2 (R04225, EC 1.2.4.4). Catalysed by 2-oxoisovalerate dehydrogenase E1 component subunit alpha: pdhA, OG417_32390; 2-oxoisovalerate dehydrogenase E1 component subunit beta: OG417_04330, OG417_32395.
* (S)-2-Methylbutanoyl-CoA <=> [Dihydrolipoyllysine-residue (2-methylpropanoyl)transferase] S-(2-methylbutanoyl)dihydrolipoyllysine. (S)-2-Methylbutanoyl-CoA + Enzyme N6-(dihydrolipoyl)lysine <=> CoA + [Dihydrolipoyllysine-residue (2-methylpropanoyl)transferase] S-(2-methylbutanoyl)dihydrolipoyllysine (R03174, EC 2.3.1.168). Catalysed by 2-oxoisovalerate dehydrogenase E2 component (dihydrolipoyl transacylase): OG417_04335, OG417_25360, OG417_32400.
* alpha-D-Glucose <=> D-Fructose (R00878, EC 5.3.1.5). Catalysed by xylose isomerase: xylA (OG417_22005).
* D-Fructose <=> D-Fructose 6-phosphate. ATP + D-Fructose <=> ADP + D-Fructose 6-phosphate (R00760, EC 2.7.1.4). Catalysed by fructokinase: OG417_33940, OG417_48245.
* D-Fructose 1-phosphate <=> Glycerone phosphate. D-Fructose 1-phosphate <=> Glycerone phosphate + D-Glyceraldehyde (R02568, EC 4.1.2.13). Catalysed by fructose 1,6-bisphosphate aldolase/phosphatase: fbp; fructose-bisphosphate aldolase, class II: fbaA, OG417_35155, OG417_38490; fructose-bisphosphate aldolase, class I: OG417_31790.
* D-Fructose 1-phosphate <=> D-Fructose 1,6-bisphosphate. ATP + D-Fructose 1-phosphate <=> ADP + D-Fructose 1,6-bisphosphate (R13203, EC 2.7.1.56). Catalysed by 1-phosphofructokinase: OG417_35185, pfkB (OG417_42260).
* alpha-D-Glucose <=> beta-D-Glucose (R01602, EC 5.1.3.3). Catalysed by aldose 1-epimerase: OG417_20140.
* beta-D-Glucose <=> beta-D-Glucose 6-phosphate. ATP + beta-D-Glucose <=> ADP + beta-D-Glucose 6-phosphate (R01600, EC 2.7.1.2). Catalysed by glucokinase: OG417_13500, OG417_14205, OG417_19625, OG417_35490, OG417_35995, OG417_43685.
* CMP <=> Cytidine. CMP + H2O <=> Cytidine + Orthophosphate (R00511, EC 3.1.3.5). Catalysed by 5'-nucleotidase: OG417_12620; 5'-nucleotidase: OG417_26595.
* Cytidine <=> Uridine. Cytidine + H2O <=> Uridine + Ammonia (R01878, EC 3.5.4.5). Catalysed by cytidine deaminase: OG417_06385.
* Uracil <=> Cytosine. Cytosine + H2O <=> Uracil + Ammonia (R00974, EC 3.5.4.1). Catalysed by cytosine/creatinine deaminase: OG417_52350.
* Barbiturate <=> 3-Oxo-3-ureidopropanoate. Barbiturate + H2O <=> 3-Oxo-3-ureidopropanoate (R02139, EC 3.5.2.1). Catalysed by barbiturase: OG417_20290.
* CDP <=> CMP. ATP + CMP <=> ADP + CDP (R00512, EC 2.7.4.25). Catalysed by CMP/dCMP kinase: cmk (OG417_21195).
* dCTP <=> dUTP. dCTP + H2O <=> dUTP + Ammonia (R02325, EC 3.5.4.13). Catalysed by dCTP deaminase: dcd (OG417_04005).
* dUDP <=> dUMP. ATP + dUMP <=> ADP + dUDP (R02098, EC 2.7.4.9). Catalysed by dTMP kinase: tmk.
* L-Lysine <=> (3S)-3,6-Diaminohexanoate (R00461, EC 5.4.3.2). Catalysed by lysine 2,3-aminomutase: OG417_28720.
* (3S)-3,6-Diaminohexanoate <=> (3S,5S)-3,5-Diaminohexanoate (R03275, EC 5.4.3.3). Catalysed by beta-lysine 5,6-aminomutase alpha subunit: OG417_28730; beta-lysine 5,6-aminomutase beta subunit: OG417_28735.
* (3S,5S)-3,5-Diaminohexanoate <=> (S)-5-Amino-3-oxohexanoic acid. (3S,5S)-3,5-Diaminohexanoate + H2O + NAD+ <=> (S)-5-Amino-3-oxohexanoic acid + Ammonia + NADH + H+ (R03349, EC 1.4.1.11). Catalysed by L-erythro-3,5-diaminohexanoate dehydrogenase: OG417_28725.
* (S)-5-Amino-3-oxohexanoic acid <=> L-3-Aminobutyryl-CoA. (S)-5-Amino-3-oxohexanoic acid + Acetyl-CoA <=> L-3-Aminobutyryl-CoA + Acetoacetate (R10564, EC 2.3.1.247). Catalysed by 3-keto-5-aminohexanoate cleavage enzyme: OG417_46910.
* L-3-Aminobutyryl-CoA <=> Crotonoyl-CoA. L-3-Aminobutyryl-CoA <=> Crotonoyl-CoA + Ammonia (R03030, EC 4.3.1.14). Catalysed by 3-aminobutyryl-CoA ammonia-lyase: OG417_28740.
* D-Lysine <=> (2R,5S)-2,5-Diaminohexanoate (R02852, EC 5.4.3.3). Catalysed by beta-lysine 5,6-aminomutase alpha subunit: OG417_28730; beta-lysine 5,6-aminomutase beta subunit: OG417_28735.
* L-Serine <=> D-Serine (R00589, EC 5.1.1.10). Catalysed by amino-acid racemase: OG417_12930, OG417_34515, OG417_37310.
* L-Serine <=> Dehydroalanine. L-Serine <=> Dehydroalanine + H2O (R00590, EC 4.3.1.17). Catalysed by L-serine dehydratase: OG417_10460.
* L-Serine <=> L-Cysteine. L-Serine + Hydrogen sulfide <=> L-Cysteine + H2O (R00891, EC 4.2.1.22). Catalysed by cystathionine beta-synthase: OG417_43755.
* L-Serine <=> 5,10-Methylenetetrahydromethanopterin. L-Serine + 5,6,7,8-Tetrahydromethanopterin <=> 5,10-Methylenetetrahydromethanopterin + Glycine + H2O (R09099, EC 2.1.2.1). Catalysed by glycine hydroxymethyltransferase: OG417_10470, OG417_27360.
* D-Glycerate <=> 2-Hydroxy-3-oxopropanoate. D-Glycerate + NAD+ <=> 2-Hydroxy-3-oxopropanoate + NADH + H+ (R01745, EC 1.1.1.60). Catalysed by 2-hydroxy-3-oxopropionate reductase: OG417_11920, OG417_27655.
* D-Glycerate <=> 2-Hydroxy-3-oxopropanoate. D-Glycerate + NADP+ <=> 2-Hydroxy-3-oxopropanoate + NADPH + H+ (R01747, EC 1.1.1.60). Catalysed by 2-hydroxy-3-oxopropionate reductase: OG417_11920, OG417_27655.
* Chitin <=> N-Acetyl-D-glucosamine. Chitin + H2O <=> N-Acetyl-D-glucosamine + Chitin (R01206, EC 3.2.1.14). Catalysed by chitinase: OG417_18650.
* N-Acetyl-D-glucosamine <=> N-Acetyl-D-mannosamine (R01207, EC 5.1.3.8). Catalysed by N-acylglucosamine 2-epimerase: OG417_48335.
* Chitin <=> Chitobiose. Chitin + H2O <=> Chitobiose + Chitin (R02334, EC 3.2.1.14). Catalysed by chitinase: OG417_18650.
* Chitobiose <=> N-Acetyl-D-glucosamine. Chitobiose + H2O <=> 2 N-Acetyl-D-glucosamine (R00022, EC 3.2.1.52). Catalysed by beta-N-acetylhexosaminidase: OG417_07425, OG417_07430, OG417_17795, OG417_21705; hexosaminidase: OG417_12605, OG417_23470, OG417_25660, OG417_30315, OG417_31765.
* Uroporphyrinogen I <=> Coproporphyrinogen I. Uroporphyrinogen I <=> Coproporphyrinogen I + 4 CO2 (R04972, EC 4.1.1.37). Catalysed by uroporphyrinogen decarboxylase: hemE.
* Protoporphyrin <=> Magnesium protoporphyrin. ATP + Protoporphyrin + Magnesium cation + H2O <=> ADP + Orthophosphate + Magnesium protoporphyrin + 2 H+ (R03877, EC 6.6.1.1). Catalysed by magnesium chelatase subunit D: OG417_14240, OG417_34415; magnesium chelatase subunit I: OG417_34410, OG417_43695.
* Heme <=> Heme O. Heme + H2O + trans,trans-Farnesyl diphosphate <=> Heme O + Diphosphate (R07411, EC 2.5.1.141). Catalysed by heme o synthase: OG417_27435.
* Heme O <=> Heme A. Heme O + H2O + 2 Acceptor <=> Heme A + 2 Reduced acceptor (R07412, EC 1.17.99.9). Catalysed by heme a synthase: OG417_27495.
* Hydroxyproline <=> L-1-Pyrroline-3-hydroxy-5-carboxylate. Hydroxyproline + NAD+ <=> L-1-Pyrroline-3-hydroxy-5-carboxylate + NADH + H+ (R03291, EC 1.5.1.2). Catalysed by pyrroline-5-carboxylate reductase: proC.
* Hydroxyproline <=> L-1-Pyrroline-3-hydroxy-5-carboxylate. Hydroxyproline + NADP+ <=> L-1-Pyrroline-3-hydroxy-5-carboxylate + NADPH + H+ (R03293, EC 1.5.1.2). Catalysed by pyrroline-5-carboxylate reductase: proC.
* L-Proline <=> D-Proline (R01255, EC 5.1.1.4). Catalysed by proline racemase: OG417_11845, OG417_24230.
* UMP <=> Uridine. UMP + H2O <=> Uridine + Orthophosphate (R00963, EC 3.1.3.5). Catalysed by 5'-nucleotidase: OG417_12620; 5'-nucleotidase: OG417_26595.
* UMP <=> Uracil. UMP + Diphosphate <=> Uracil + 5-Phospho-alpha-D-ribose 1-diphosphate (R00966, EC 2.4.2.9). Catalysed by uracil phosphoribosyltransferase: upp (OG417_01400); pyrimidine operon attenuation protein / uracil phosphoribosyltransferase: pyrR (OG417_19800).
* Thiamin diphosphate <=> Thiamin monophosphate. Thiamin diphosphate + H2O <=> Thiamin monophosphate + Orthophosphate (R00615, EC 3.6.1.-). Catalysed by ribosome biogenesis GTPase / thiamine phosphate phosphatase: rsgA.
* Thiamin diphosphate <=> Thiamin triphosphate. Thiamin diphosphate + ADP <=> Thiamin triphosphate + AMP (R11319, EC 2.7.4.3). Catalysed by adenylate kinase: OG417_05580, OG417_24780.
* 1-Phosphatidyl-D-myo-inositol <=> Inositol 1-phosphate. 1-Phosphatidyl-D-myo-inositol + H2O <=> Inositol 1-phosphate + 1,2-Diacyl-sn-glycerol (R03332, EC 3.1.4.3). Catalysed by phospholipase C: OG417_16310, OG417_20920, OG417_30350, OG417_36375, OG417_37840, OG417_37845.
* Inositol 1-phosphate <=> myo-Inositol. Inositol 1-phosphate + H2O <=> myo-Inositol + Orthophosphate (R01185, EC 3.1.3.25). Catalysed by myo-inositol-1(or 4)-monophosphatase: OG417_02225, OG417_29600, OG417_39140.
* myo-Inositol <=> 2,4,6/3,5-Pentahydroxycyclohexanone. myo-Inositol + NAD+ <=> 2,4,6/3,5-Pentahydroxycyclohexanone + NADH + H+ (R01183, EC 1.1.1.18). Catalysed by myo-inositol 2-dehydrogenase / D-chiro-inositol 1-dehydrogenase: OG417_37340.
* 2,4,6/3,5-Pentahydroxycyclohexanone <=> 3D-3,5/4-Trihydroxycyclohexane-1,2-dione. 2,4,6/3,5-Pentahydroxycyclohexanone <=> 3D-3,5/4-Trihydroxycyclohexane-1,2-dione + H2O (R02782, EC 4.2.1.44). Catalysed by inosose dehydratase: OG417_37335.
* 3D-3,5/4-Trihydroxycyclohexane-1,2-dione <=> 5-Deoxy-D-glucuronate. 3D-3,5/4-Trihydroxycyclohexane-1,2-dione + H2O <=> 5-Deoxy-D-glucuronate (R08603, EC 3.7.1.22). Catalysed by 3D-(3,5/4)-trihydroxycyclohexane-1,2-dione acylhydrolase (decyclizing): iolD (OG417_37315).
* 5-Deoxy-D-glucuronate <=> 2-Deoxy-5-keto-D-gluconic acid (R08503, EC 5.3.1.30). Catalysed by 5-deoxy-glucuronate isomerase: iolB (OG417_37320), iolB (OG417_42080).
* 1-Phosphatidyl-D-myo-inositol <=> Phosphatidyl-myo-inositol monomannoside. GDP-D-mannose + 1-Phosphatidyl-D-myo-inositol <=> GDP + Phosphatidyl-myo-inositol monomannoside (R12038, EC 2.4.1.345). Catalysed by phosphatidyl-myo-inositol alpha-mannosyltransferase: OG417_26855.
* Triacylated phosphatidyl-myo-inositol monomannoside <=> Triacylated phosphatidyl-myo-inositol dimannoside. GDP-D-mannose + Triacylated phosphatidyl-myo-inositol monomannoside <=> GDP + Triacylated phosphatidyl-myo-inositol dimannoside (R12041, EC 2.4.1.346). Catalysed by phosphatidyl-myo-inositol dimannoside synthase: OG417_15620, OG417_19585.
* Phosphatidyl-myo-inositol monomannoside <=> Phosphatidyl-myo-inositol dimannoside. GDP-D-mannose + Phosphatidyl-myo-inositol monomannoside <=> GDP + Phosphatidyl-myo-inositol dimannoside (R12040, EC 2.4.1.346). Catalysed by phosphatidyl-myo-inositol dimannoside synthase: OG417_15620, OG417_19585.
* Menaquinone <=> Menaquinol. Menaquinone + H+ + NADH <=> Menaquinol + NAD+ (R02964, EC 1.6.5.2). Catalysed by NAD(P)H dehydrogenase (quinone): OG417_01480, OG417_09250, OG417_21940; NAD(P)H dehydrogenase (quinone): wrbA (OG417_02890), OG417_22215, wrbA (OG417_38830); NAD(P)H dehydrogenase (quinone): OG417_08215, OG417_40575.
* 3,4-Dihydroxybenzoate <=> 4-Carboxy-2-hydroxymuconate semialdehyde. 3,4-Dihydroxybenzoate + Oxygen <=> 4-Carboxy-2-hydroxymuconate semialdehyde (R01632, EC 1.13.11.8). Catalysed by protocatechuate 4,5-dioxygenase, beta chain: OG417_53735.
* 4-Hydroxybenzoate <=> 3,4-Dihydroxybenzoate. 4-Hydroxybenzoate + Oxygen + NADPH + H+ <=> 3,4-Dihydroxybenzoate + NADP+ + H2O (R01298, EC 1.14.13.2). Catalysed by p-hydroxybenzoate 3-monooxygenase: OG417_15205, OG417_33385.
* 2-Polyprenyl-6-methoxy-1,4-benzoquinone <=> 2-Polyprenyl-3-methyl-6-methoxy-1,4-benzoquinone. 2-Polyprenyl-6-methoxy-1,4-benzoquinone + S-Adenosyl-L-methionine <=> 2-Polyprenyl-3-methyl-6-methoxy-1,4-benzoquinone + S-Adenosyl-L-homocysteine (R08774). Catalysed by demethylmenaquinone methyltransferase / 2-methoxy-6-polyprenyl-1,4-benzoquinol methylase: OG417_49470.
* Links Ubiquinol and Ubiquinone. 2 Ubiquinol + Oxygen + 4 H+ <=> 2 Ubiquinone + 2 H2O + 4 H+ (R11325, EC 7.1.1.7). Catalysed by cytochrome bd ubiquinol oxidase subunit I: OG417_00325, OG417_36245, OG417_52060; cytochrome bd ubiquinol oxidase subunit II: OG417_00330, OG417_24265, OG417_36240, cydB (OG417_52055).
* meso-2,6-Diaminoheptanedioate <=> UDP-N-acetylmuramoyl-L-alanyl-gamma-D-glutamyl-meso-2,6-diaminopimelate. ATP + UDP-N-acetylmuramoyl-L-alanyl-D-glutamate + meso-2,6-Diaminoheptanedioate <=> ADP + Orthophosphate + UDP-N-acetylmuramoyl-L-alanyl-gamma-D-glutamyl-meso-2,6-diaminopimelate (R02788, EC 6.3.2.13). Catalysed by UDP-N-acetylmuramoyl-L-alanyl-D-glutamate--2,6-diaminopimelate ligase: OG417_20415.
* UDP-N-acetylmuramoyl-L-alanyl-gamma-D-glutamyl-meso-2,6-diaminopimelate <=> UDP-N-acetylmuramoyl-L-alanyl-D-glutamyl-6-carboxy-L-lysyl-D-alanyl-D-alanine. ATP + UDP-N-acetylmuramoyl-L-alanyl-gamma-D-glutamyl-meso-2,6-diaminopimelate + D-Alanyl-D-alanine <=> ADP + Orthophosphate + UDP-N-acetylmuramoyl-L-alanyl-D-glutamyl-6-carboxy-L-lysyl-D-alanyl-D-alanine (R04617, EC 6.3.2.10). Catalysed by UDP-N-acetylmuramoyl-tripeptide--D-alanyl-D-alanine ligase: OG417_20420, OG417_48860.
* UDP-N-acetylmuramoyl-L-alanyl-D-glutamyl-6-carboxy-L-lysyl-D-alanyl-D-alanine <=> Undecaprenyl-diphospho-N-acetylmuramoyl-L-alanyl-D-glutamyl-meso-2,6-diaminopimeloyl-D-alanyl-D-alanine. UDP-N-acetylmuramoyl-L-alanyl-D-glutamyl-6-carboxy-L-lysyl-D-alanyl-D-alanine + di-trans,poly-cis-Undecaprenyl phosphate <=> UMP + Undecaprenyl-diphospho-N-acetylmuramoyl-L-alanyl-D-glutamyl-meso-2,6-diaminopimeloyl-D-alanyl-D-alanine (R05630, EC 2.7.8.13). Catalysed by phospho-N-acetylmuramoyl-pentapeptide-transferase: mraY (OG417_20425), mraY (OG417_26805).
* Undecaprenyl-diphospho-N-acetylmuramoyl-L-alanyl-D-glutamyl-meso-2,6-diaminopimeloyl-D-alanyl-D-alanine <=> Undecaprenyl-diphospho-N-acetylmuramoyl-(N-acetylglucosamine)-L-alanyl-D-glutamyl-meso-2,6-diaminopimeloyl-D-alanyl-D-alanine. Undecaprenyl-diphospho-N-acetylmuramoyl-L-alanyl-D-glutamyl-meso-2,6-diaminopimeloyl-D-alanyl-D-alanine + UDP-N-acetyl-alpha-D-glucosamine <=> Undecaprenyl-diphospho-N-acetylmuramoyl-(N-acetylglucosamine)-L-alanyl-D-glutamyl-meso-2,6-diaminopimeloyl-D-alanyl-D-alanine + UDP (R05032, EC 2.4.1.227). Catalysed by UDP-N-acetylglucosamine--N-acetylmuramyl-(pentapeptide) pyrophosphoryl-undecaprenol N-acetylglucosamine transferase: murG (OG417_20440), OG417_48880.
* Sucrose <=> D-Glucose + D-Fructose. Sucrose + H2O <=> D-Fructose + D-Glucose (R00801, EC 3.2.1.20). Catalysed by alpha-glucosidase: OG417_13935, OG417_19000, OG417_28240, OG417_39360.
* alpha,alpha-Trehalose <=> D-Glucose. alpha,alpha-Trehalose + H2O <=> 2 D-Glucose (R00010, EC 3.2.1.28). Catalysed by alpha,alpha-trehalase: OG417_21585; alpha,alpha-trehalase: OG417_11625, OG417_18610.
* UDP-glucose <=> alpha,alpha'-Trehalose 6-phosphate. UDP-glucose + alpha-D-Glucose 6-phosphate <=> UDP + alpha,alpha'-Trehalose 6-phosphate (R02737, EC 2.4.1.15). Catalysed by trehalose 6-phosphate synthase: OG417_00155, OG417_32315, OG417_42670, OG417_46310.
* alpha,alpha'-Trehalose 6-phosphate <=> alpha,alpha-Trehalose. alpha,alpha'-Trehalose 6-phosphate + H2O <=> alpha,alpha-Trehalose + Orthophosphate (R02778, EC 3.1.3.12). Catalysed by trehalose 6-phosphate phosphatase: otsB (OG417_46345).
* Cellulose <=> Cellobiose. Cellulose + H2O <=> Cellulose + Cellobiose (R02886, EC 3.2.1.91). Catalysed by cellulose 1,4-beta-cellobiosidase: OG417_38185.
* Cellobiose <=> D-Glucose. Cellobiose + H2O <=> 2 D-Glucose (R00306, EC 3.2.1.21). Catalysed by beta-glucosidase: OG417_13875, OG417_16210, OG417_35540, OG417_41795; beta-glucosidase: OG417_00475, OG417_11520, OG417_13880, OG417_17435, OG417_24545, OG417_35465.
* Cellulose <=> Cellodextrin. Cellulose + H2O <=> Cellulose + Cellodextrin (R11307, EC 3.2.1.4). Catalysed by endoglucanase: OG417_23795, OG417_24630.
* Cellodextrin <=> Cellobiose. Cellodextrin + (n-2) H2O <=> (n-2) D-Glucose + Cellobiose (R02887, EC 3.2.1.21). Catalysed by beta-glucosidase: OG417_13875, OG417_16210, OG417_35540, OG417_41795; beta-glucosidase: OG417_00475, OG417_11520, OG417_13880, OG417_17435, OG417_24545, OG417_35465.
* Cellodextrin <=> Cellobiose (R11308, EC 3.2.1.4, 3.2.1.91). Catalysed by endoglucanase: OG417_23795, OG417_24630; cellulose 1,4-beta-cellobiosidase: OG417_38185.
* beta-D-Glucoside <=> D-Glucose. beta-D-Glucoside + H2O <=> D-Glucose + ROH (R03527, EC 3.2.1.21). Catalysed by beta-glucosidase: OG417_13875, OG417_16210, OG417_35540, OG417_41795; beta-glucosidase: OG417_00475, OG417_11520, OG417_13880, OG417_17435, OG417_24545, OG417_35465.
* D-Glucuronolactone <=> D-Glucarate. D-Glucuronolactone + NAD+ + 2 H2O <=> D-Glucarate + NADH + H+ (R02957, EC 1.2.1.3). Catalysed by aldehyde dehydrogenase (NAD+): OG417_14520, OG417_32140, OG417_36930, OG417_45840.
* D-Glucarate <=> 5-Dehydro-4-deoxy-D-glucarate. D-Glucarate <=> 5-Dehydro-4-deoxy-D-glucarate + H2O (R02752, EC 4.2.1.40). Catalysed by glucarate dehydratase: gudD (OG417_13345).
* 5-Dehydro-4-deoxy-D-glucarate <=> 2,5-Dioxopentanoate. 5-Dehydro-4-deoxy-D-glucarate <=> 2,5-Dioxopentanoate + H2O + CO2 (R02279, EC 4.2.1.41). Catalysed by 5-dehydro-4-deoxyglucarate dehydratase: kdgD (OG417_13330).
* 2,5-Dioxopentanoate <=> 2-Oxoglutarate. 2,5-Dioxopentanoate + NAD+ + H2O <=> 2-Oxoglutarate + NADH + H+ (R11768, EC 1.2.1.-). Catalysed by alpha-ketoglutaric semialdehyde dehydrogenase: OG417_33560.
* 5-Dehydro-4-deoxy-D-glucarate <=> 2-Hydroxy-3-oxopropanoate. 5-Dehydro-4-deoxy-D-glucarate <=> Pyruvate + 2-Hydroxy-3-oxopropanoate (R02754, EC 4.1.2.20). Catalysed by 2-dehydro-3-deoxyglucarate aldolase: OG417_15800, OG417_32015.
* D-Glucarate <=> 2-Dehydro-3-deoxy-D-glucarate. D-Glucarate <=> 2-Dehydro-3-deoxy-D-glucarate + H2O (R08056, EC 4.2.1.40). Catalysed by glucarate dehydratase: gudD.
* L-Xylulose <=> L-Xylulose 1-phosphate. ATP + L-Xylulose <=> ADP + L-Xylulose 1-phosphate (R01902, EC 2.7.1.5). Catalysed by rhamnulokinase: OG417_38145.
* L-Arabinose <=> L-Ribulose (R01761, EC 5.3.1.4). Catalysed by L-arabinose isomerase: OG417_21580.
* O-Succinyl-L-homoserine <=> 2-Oxobutanoate. O-Succinyl-L-homoserine + H2O <=> 2-Oxobutanoate + Succinate + Ammonia (R00999, EC 2.5.1.48). Catalysed by cystathionine gamma-synthase: OG417_43735.
* O-Succinyl-L-homoserine <=> L-Homocysteine. O-Succinyl-L-homoserine + Hydrogen sulfide <=> L-Homocysteine + Succinate (R01288, EC 2.5.1.48). Catalysed by cystathionine gamma-synthase: OG417_43735.
* Indole-3-acetaldehyde <=> Indole-3-acetate. Indole-3-acetaldehyde + NAD+ + H2O <=> Indole-3-acetate + NADH + H+ (R02678, EC 1.2.1.3). Catalysed by aldehyde dehydrogenase (NAD+): OG417_14520, OG417_32140, OG417_36930, OG417_45840.
* (Indol-3-yl)acetamide <=> Indole-3-acetate. (Indol-3-yl)acetamide + H2O <=> Indole-3-acetate + Ammonia (R03096, EC 3.5.1.4). Catalysed by amidase: OG417_00935, OG417_07630, OG417_14465, OG417_18510, OG417_23390, OG417_44085.
* (Indol-3-yl)acetamide <=> 3-Indoleacetonitrile. (Indol-3-yl)acetamide <=> 3-Indoleacetonitrile + H2O (R04020, EC 4.2.1.84). Catalysed by nitrile hydratase subunit alpha: OG417_37650.
* Phenylacetyl-CoA <=> Phenylacetic acid. Phenylacetyl-CoA + H2O <=> Phenylacetic acid + CoA (R09840, EC 3.1.2.-). Catalysed by acyl-CoA thioesterase: paaI (OG417_36705).
* 3-Oxoadipyl-CoA <=> 3-Oxoadipate. Succinyl-CoA + 3-Oxoadipate <=> Succinate + 3-Oxoadipyl-CoA (R02990, EC 2.8.3.6). Catalysed by 3-oxoadipate CoA-transferase, alpha subunit: OG417_47415; 3-oxoadipate CoA-transferase, beta subunit: OG417_47410.
* L-Formylkynurenine <=> Formylanthranilate. L-Formylkynurenine + H2O <=> Formylanthranilate + L-Alanine (R03936, EC 3.7.1.3). Catalysed by kynureninase: kynU.
* Anthranilate <=> L-Kynurenine. L-Kynurenine + H2O <=> Anthranilate + L-Alanine (R00987, EC 3.7.1.3). Catalysed by kynureninase: kynU.
* 3-Hydroxyanthranilate <=> Cinnavalininate. 2 3-Hydroxyanthranilate + 4 Oxygen <=> Cinnavalininate + 2 Superoxide + 2 Hydrogen peroxide + 2 H+ (R02670, EC 1.11.1.21, 1.11.1.6). Catalysed by catalase: OG417_00505, OG417_10850; catalase-peroxidase: katG.
* Nicotinate D-ribonucleotide <=> Nicotinate. Nicotinate D-ribonucleotide + Diphosphate + ADP + Orthophosphate <=> Nicotinate + 5-Phospho-alpha-D-ribose 1-diphosphate + ATP + H2O + H+ (R01724, EC 6.3.4.21). Catalysed by nicotinate phosphoribosyltransferase: OG417_10090.
* Nicotinate <=> Nicotinamide. Nicotinamide + H2O <=> Nicotinate + Ammonia (R01268, EC 3.5.1.19). Catalysed by nicotinamidase/pyrazinamidase: OG417_10045.
* Nicotinate D-ribonucleotide <=> Deamino-NAD+. Deamino-NAD+ + H2O <=> AMP + Nicotinate D-ribonucleotide (R03004, EC 3.6.1.22). Catalysed by NAD+ diphosphatase: nudC (OG417_42290).
* Nicotinate D-ribonucleotide <=> Nicotinate D-ribonucleoside. Nicotinate D-ribonucleotide + H2O <=> Nicotinate D-ribonucleoside + Orthophosphate (R03346, EC 3.1.3.5). Catalysed by 5'-nucleotidase: OG417_12620; 5'-nucleotidase: OG417_26595.
* Nicotinate D-ribonucleoside <=> Nicotinate. Nicotinate D-ribonucleoside + Orthophosphate <=> Nicotinate + alpha-D-Ribose 1-phosphate + H+ (R02295, EC 2.4.2.1). Catalysed by purine-nucleoside phosphorylase: OG417_06435.
* NAD+ <=> NADP+. ATP + NAD+ <=> ADP + NADP+ (R00104, EC 2.7.1.23). Catalysed by NAD+ kinase: OG417_27205, OG417_49095.
* NAD+ <=> NADP+. NADPH + NAD+ <=> NADP+ + NADH (R00112, EC 1.6.1.1). Catalysed by NAD(P) transhydrogenase: sthA (OG417_23055).
* NAD+ <=> Nicotinamide. NAD+ + Histone N6-acetyl-L-lysine + H2O <=> Nicotinamide + Histone-L-lysine + O-Acetyl-ADP-ribose + H+ (R10633, EC 2.3.1.286). Catalysed by NAD-dependent protein deacetylase/lipoamidase: OG417_27800.
* NAD+ <=> Nicotinamide. NAD+ + Protein N6-acetyl-L-lysine + H2O <=> Nicotinamide + Protein lysine + O-Acetyl-ADP-ribose + H+ (R10634, EC 2.3.1.286). Catalysed by NAD-dependent protein deacetylase/lipoamidase: OG417_27800.
* NAD+ <=> NADP+. NADPH + NAD+ + H+ <=> NADP+ + NADH + H+ (R13176, EC 7.1.1.1). Catalysed by proton-translocating NAD(P)+ transhydrogenase subunit alpha: OG417_22660; proton-translocating NAD(P)+ transhydrogenase subunit beta: pntB (OG417_22665).
* dGDP <=> dGTP. dGTP + Pyruvate <=> dGDP + Phosphoenolpyruvate (R01858, EC 2.7.1.40). Catalysed by pyruvate kinase: pyk.
* dGDP <=> dGMP. ATP + dGMP <=> ADP + dGDP (R02090, EC 2.7.4.8). Catalysed by guanylate kinase: gmk.
* dCDP <=> dCMP. ATP + dCMP <=> ADP + dCDP (R01665, EC 2.7.4.25). Catalysed by CMP/dCMP kinase: cmk.
* 4-Methyl-2-oxopentanoate <=> L-Leucine. L-Leucine + H2O + NAD+ <=> 4-Methyl-2-oxopentanoate + Ammonia + NADH + H+ (R01088, EC 1.4.1.9). Catalysed by leucine dehydrogenase: OG417_34470.
* Links Enzyme N6-(lipoyl)lysine + 4-Methyl-2-oxopentanoate and [Dihydrolipoyllysine-residue (2-methylpropanoyl)transferase] S-(3-methylbutanoyl)dihydrolipoyllysine. 4-Methyl-2-oxopentanoate + Enzyme N6-(lipoyl)lysine <=> [Dihydrolipoyllysine-residue (2-methylpropanoyl)transferase] S-(3-methylbutanoyl)dihydrolipoyllysine + CO2 (R01702, EC 1.2.4.4). Catalysed by 2-oxoisovalerate dehydrogenase E1 component subunit alpha: pdhA, OG417_32390; 2-oxoisovalerate dehydrogenase E1 component subunit beta: OG417_04330, OG417_32395.
* L-Alanine <=> Pyruvate. L-Alanine + NAD+ + H2O <=> Pyruvate + Ammonia + NADH + H+ (R00396, EC 1.4.1.1). Catalysed by alanine dehydrogenase: ald (OG417_19025).
* L-Alanine <=> D-Alanine (R00401, EC 5.1.1.1). Catalysed by alanine racemase: alr (OG417_05755), alr (OG417_48875).
* Formate <=> CO2. Formate + NAD+ <=> H+ + CO2 + NADH (R00519, EC 1.17.1.9). Catalysed by formate dehydrogenase major subunit: OG417_27875, OG417_48445; formate dehydrogenase iron-sulfur subunit: OG417_27880, OG417_48440; formate dehydrogenase subunit gamma: OG417_53255.
* Formyl-CoA + Oxalate <=> Oxalyl-CoA + Formate. Formyl-CoA + Oxalate <=> Formate + Oxalyl-CoA (R07290, EC 2.8.3.16). Catalysed by formyl-CoA transferase: frc (OG417_27630), OG417_39310.
* L-Citrulline <=> L-Arginine. L-Arginine + H2O <=> L-Citrulline + Ammonia (R00552, EC 3.5.3.6). Catalysed by arginine deiminase: OG417_02615.
* 4-Guanidinobutanamide <=> 4-Guanidinobutanoate. 4-Guanidinobutanamide + H2O <=> 4-Guanidinobutanoate + Ammonia (R03180, EC 3.5.1.4). Catalysed by amidase: OG417_00935, OG417_07630, OG417_14465, OG417_18510, OG417_23390, OG417_44085.
* 4-Guanidinobutanoate <=> 4-Aminobutanoate. L-Arginine + 4-Aminobutanoate <=> L-Ornithine + 4-Guanidinobutanoate (R01989, EC 2.1.4.1). Catalysed by glycine amidinotransferase: OG417_44340.
* L-Arginine <=> D-Arginine (R00567, EC 5.1.1.10). Catalysed by amino-acid racemase: OG417_12930, OG417_34515, OG417_37310.
* GDP-valienol + Validamine 7-phosphate <=> Validoxylamine A 7'-phosphate. GDP-valienol + Validamine 7-phosphate <=> Validoxylamine A 7'-phosphate + GDP (R11497, EC 2.5.1.135). Catalysed by validamine 7-phosphate valienyltransferase: OG417_31645.
* Indole <=> L-Tryptophan. L-Serine + Indole <=> L-Tryptophan + H2O (R00674, EC 4.2.1.20). Catalysed by tryptophan synthase alpha chain: trpA; tryptophan synthase beta chain: trpB.
* Pyridoxal phosphate <=> Pyridoxamine phosphate. Pyridoxamine phosphate + H2O + Oxygen <=> Pyridoxal phosphate + Ammonia + Hydrogen peroxide (R00277, EC 1.4.3.5). Catalysed by pyridoxamine 5'-phosphate oxidase: OG417_36665, pdxH.
* D-Gluconic acid <=> D-Glucono-1,5-lactone. D-Glucono-1,5-lactone + H2O <=> D-Gluconic acid (R01519, EC 3.1.1.17). Catalysed by gluconolactonase: OG417_21795.
* D-Gluconic acid <=> 6-Phospho-D-gluconate. ATP + D-Gluconic acid <=> ADP + 6-Phospho-D-gluconate (R01737, EC 2.7.1.12). Catalysed by gluconokinase: OG417_10040.
* O-Phospho-L-serine <=> L-Cysteine. O-Phospho-L-serine + Hydrogen sulfide <=> L-Cysteine + Orthophosphate (R07274, EC 2.5.1.47). Catalysed by cysteine synthase: OG417_26970.
* Thiamine <=> 5-(2-Hydroxyethyl)-4-methylthiazole + 4-Amino-5-hydroxymethyl-2-methylpyrimidine. Thiamine + H2O <=> 4-Amino-5-hydroxymethyl-2-methylpyrimidine + 5-(2-Hydroxyethyl)-4-methylthiazole + H+ (R02133, EC 3.5.99.2). Catalysed by thiaminase (transcriptional activator TenA): OG417_02565, OG417_38205.
* 4-Amino-5-aminomethyl-2-methylpyrimidine <=> 4-Amino-5-hydroxymethyl-2-methylpyrimidine. 4-Amino-5-aminomethyl-2-methylpyrimidine + H2O <=> 4-Amino-5-hydroxymethyl-2-methylpyrimidine + Ammonia (R09993, EC 3.5.99.2). Catalysed by thiaminase (transcriptional activator TenA): OG417_02565, OG417_38205.
* Androstenedione <=> Androsta-1,4-diene-3,17-dione. Androstenedione + Acceptor <=> Androsta-1,4-diene-3,17-dione + Reduced acceptor (R09884, EC 1.3.99.4). Catalysed by 3-oxosteroid 1-dehydrogenase: OG417_40275, OG417_40345.
* Androsta-1,4-diene-3,17-dione <=> 9alpha-Hydroxyandrosta-1,4-diene-3,17-dione. Androsta-1,4-diene-3,17-dione + 2 Reduced ferredoxin + 2 H+ + Oxygen <=> 9alpha-Hydroxyandrosta-1,4-diene-3,17-dione + 2 Oxidized ferredoxin + H2O (R09860, EC 1.14.15.30). Catalysed by 3-ketosteroid 9alpha-monooxygenase subunit A: OG417_40225; 3-ketosteroid 9alpha-monooxygenase subunit B: OG417_40270.
* 3-Hydroxy-9,10-secoandrosta-1,3,5(10)-triene-9,17-dione <=> 3,4-Dihydroxy-9,10-secoandrosta-1,3,5(10)-triene-9,17-dione. 3-Hydroxy-9,10-secoandrosta-1,3,5(10)-triene-9,17-dione + Reduced FMN + Oxygen <=> 3,4-Dihydroxy-9,10-secoandrosta-1,3,5(10)-triene-9,17-dione + FMN + H2O (R09819, EC 1.14.14.12). Catalysed by 3-hydroxy-9,10-secoandrosta-1,3,5(10)-triene-9,17-dione monooxygenase: OG417_40220, OG417_40265, OG417_40280; 3-hydroxy-9,10-secoandrosta-1,3,5(10)-triene-9,17-dione monooxygenase reductase component: OG417_40240.
* 3,4-Dihydroxy-9,10-secoandrosta-1,3,5(10)-triene-9,17-dione <=> 3-Hydroxy-5,9,17-trioxo-4,5:9,10-disecoandrosta-1(10),2-dien-4-oate. 3,4-Dihydroxy-9,10-secoandrosta-1,3,5(10)-triene-9,17-dione + Oxygen <=> 3-Hydroxy-5,9,17-trioxo-4,5:9,10-disecoandrosta-1(10),2-dien-4-oate (R04597, EC 1.13.11.25). Catalysed by 3,4-dihydroxy-9,10-secoandrosta-1,3,5(10)-triene-9,17-dione 4,5-dioxygenase: OG417_40260.
* 3-Hydroxy-5,9,17-trioxo-4,5:9,10-disecoandrosta-1(10),2-dien-4-oate <=> 3-[(3aS,4S,7aS)-7a-Methyl-1,5-dioxo-octahydro-1H-inden-4-yl]propanoate. 3-Hydroxy-5,9,17-trioxo-4,5:9,10-disecoandrosta-1(10),2-dien-4-oate + H2O <=> 3-[(3aS,4S,7aS)-7a-Methyl-1,5-dioxo-octahydro-1H-inden-4-yl]propanoate + (2Z,4Z)-2-Hydroxyhexa-2,4-dienoate (R09883, EC 3.7.1.17). Catalysed by 4,5:9,10-diseco-3-hydroxy-5,9,17-trioxoandrosta-1(10),2-diene-4-oate hydrolase: OG417_51275.
* 3-[(3aS,4S,7aS)-7a-Methyl-1,5-dioxo-octahydro-1H-inden-4-yl]propanoate <=> 3-[(3aS,4S,7aS)-7a-Methyl-1,5-dioxo-octahydro-1H-inden-4-yl]propanoyl-CoA. ATP + 3-[(3aS,4S,7aS)-7a-Methyl-1,5-dioxo-octahydro-1H-inden-4-yl]propanoate + CoA <=> AMP + Diphosphate + 3-[(3aS,4S,7aS)-7a-Methyl-1,5-dioxo-octahydro-1H-inden-4-yl]propanoyl-CoA (R10769, EC 6.2.1.41). Catalysed by HIP---CoA ligase: OG417_40175.
* 5-Methylbarbiturate <=> 3-Oxo-3-ureidoisobutyrate. 5-Methylbarbiturate + H2O <=> 3-Oxo-3-ureidoisobutyrate (R10777, EC 3.5.2.1). Catalysed by barbiturase: OG417_20290.
* Thymine <=> Thymidine. Thymidine + Orthophosphate <=> Thymine + 2-Deoxy-D-ribose 1-phosphate (R01570, EC 2.4.2.4). Catalysed by thymidine phosphorylase: OG417_06390.
* Thymidine <=> dTMP. dTMP + H2O <=> Thymidine + Orthophosphate (R01569, EC 3.1.3.5). Catalysed by 5'-nucleotidase: OG417_12620; 5'-nucleotidase: OG417_26595.
